AGORA2 Mycobacterium abscessus 5S 0708: Reactions with no subsystem
Organism: Mycobacterium abscessus 5S 0708
1 reaction.

1. bio1
   0.0079397 10-Formyltetrahydrofolate + 0.0079397 2-Demethylmenaquinone 8 + 0.0079397 5-Methyltetrahydrofolate + 0.0079397 acyl carrier protein + 0.0018061 Peptidoglycan polymer (n subunits) + 0.0079397 Adenosylcobalamin + 0.0018061 Anteisoheptadecanoyllipoteichoic acid (n=24), linked, unsubstituted + 0.0018061 Anteisoheptadecanoyllipoteichoic acid (n=24), linked, N-acetyl-D-glucosamine + 0.0018061 Anteisoheptadecanoyllipoteichoic acid (n=24), linked, D-alanine substituted + 0.0018061 Anteisoheptadecanoyllipoteichoic acid (n=24), linked, glucose substituted + 0.26756 L-alanine + 0.0079397 S-Adenosyl-L-methionine + 0.1934 L-arginine + 0.14833 L-asparagine + 0.14833 L-aspartate + 41.2914 ATP + 0.0079397 calcium(2+) + 0.0079397 Chloride + 0.0085871 cardiolipin (tetraoctadecanoyl, n-C18:0) + 0.0085871 cardiolipin (14-methyl-hexadecanoyl, anteiso-C17) + 0.0085871 cardiolipin (15-methyl-hexadecanoyl, iso-C17) + 0.0079397 CoA + 0.0079397 Co2+ + 0.026124 CTP + 0.0079397 Cu2+ + 0.056954 L-cysteine + 0.009673 dATP + 0.017196 dCTP + 0.017196 dGTP + DNA replication + 0.009673 dTTP + 0.0079397 FAD + 0.0079397 Fe2+ + 0.0079397 Fe3+ + 0.261 L-glutamine + 0.261 L-glutamate + 0.40933 Glycine + 0.0018061 glycerol teichoic acid (n=45), linked, unsubstituted + 0.0018061 glycerol teichoic acid (n=45), linked, D-ala substituted + 0.0018061 glycerol teichoic acid (n=45), linked, glucose substituted + 0.0079397 Reduced glutathione + 0.042403 GTP + 41.257 H+ + 0.081948 L-histidine + 0.0018061 Isoheptadecanoyllipoteichoic acid (n=24), linked, unsubstituted + 0.0018061 Isoheptadecanoyllipoteichoic acid (n=24), linked, N-acetyl-D-glucosamine + 0.0018061 Isoheptadecanoyllipoteichoic acid (n=24), linked, D-alanine substituted + 0.0018061 Isoheptadecanoyllipoteichoic acid (n=24), linked, glucose substituted + 0.27043 L-isoleucine + 0.0079397 potassium + 0.34746 L-leucine + 0.3237 L-lysine + 0.1135 L-methionine + 0.0079397 magnesium + 0.0079397 Mn2+ + 0.0079397 Menaquinone 8 + 0.0079397 NAD+ + 0.0079397 NADP+ + 0.0085871 phosphatidylethanolamine (dioctadecanoyl, n-C18:0) + 0.0085871 Phosphatidylethanolamine (14-methyl-hexadecanoyl, anteiso-C17) + 0.0085871 Phosphatidylethanolamine (15-methyl-hexadecanoyl, iso-C17) + 0.0085871 Phosphatidylglycerol (dioctadecanoyl, n-C18:0) + 0.0085871 Phosphatidylglycerol (14-methyl-hexadecanoyl, anteiso-C17) + 0.0085871 Phosphatidylglycerol (15-methyl-hexadecanoyl, iso-C17) + 0.17619 L-phenylalanine + 0.0079397 Protoheme + 0.16103 L-proline + Protein biosynthesis + 0.0079397 Putrescine + 0.0079397 Pyridoxal 5-phosphate + 0.0079397 Ubiquinone-8 + 0.0079397 Riboflavin + RNA transcription + 0.21675 L-serine + 0.0079397 Siroheme + 0.0079397 sulfate + 0.0079397 Spermidine + 0.0018061 Stearoyllipoteichoic acid (n=24), linked, unsubstituted + 0.0018061 Stearoyllipoteichoic acid (n=24), linked, N-acetyl-D-glucosamine + 0.0018061 Stearoyllipoteichoic acid (n=24), linked, D-alanine substituted + 0.0018061 Stearoyllipoteichoic acid (n=24), linked, glucose substituted + 0.0018061 minor teichoic acid (acetylgalactosamine glucose phosphate, n=30) + 0.0079397 5,6,7,8-Tetrahydrofolate + 0.0079397 Thiamine diphosphate + 0.18684 L-threonine + 0.054496 L-tryptophan + 0.11104 L-tyrosine + 0.0018061 Undecaprenyl diphosphate + 0.028225 UTP + 0.30772 L-valine + 0.0079397 Zinc -> 0.0072242 Peptidoglycan polymer (n-1 subunits) + 41.257 ADP + 0.0079397 apoprotein + Produced biomass + 0.0079397 Cobinamide + 0.0079397 5,6-Dimethylbenzimidazole + 45.354 H2O + 41.2491 phosphate + 0.18488 Diphosphate  (cytoplasm)